# Carbon metabolism - Saccharothrix hoggarensis
KEGG pathway shog01200
Organism: Saccharothrix hoggarensis (Prokaryotes > Bacteria > Actinomycetota > Saccharothrix)
Genes are placed on KEGG's reference pathway by orthology. The organism may not use every step.
Only part of this genome's gene assignments is listed here.
Class: Pathway map

[Pentose phosphate pathway, oxidative phase, glucose-6P => ribulose-5P (module M00006, partly present)]
(1) beta-D-Glucose 6-phosphate => D-Glucono-1,5-lactone 6-phosphate. beta-D-Glucose 6-phosphate + NADP+ <=> D-Glucono-1,5-lactone 6-phosphate + NADPH + H+ (R02736, EC 1.1.1.363, 1.1.1.49). Catalysed by glucose-6-phosphate 1-dehydrogenase: zwf (ACRAKH_23825). Alternatively: beta-D-Glucose 6-phosphate + NAD+ <=> D-Glucono-1,5-lactone 6-phosphate + NADH + H+ (R10907, EC 1.1.1.363). Catalysed by glucose-6-phosphate 1-dehydrogenase: zwf.
(2) D-Glucono-1,5-lactone 6-phosphate => 6-Phospho-D-gluconate. Reaction R02035.
(3) 6-Phospho-D-gluconate => D-Ribulose 5-phosphate. 6-Phospho-D-gluconate + NADP+ <=> D-Ribulose 5-phosphate + CO2 + NADPH + H+ (R01528, EC 1.1.1.44). Catalysed by 6-phosphogluconate dehydrogenase: gnd (ACRAKH_00015). Alternatively: 6-Phospho-D-gluconate + NAD+ <=> D-Ribulose 5-phosphate + CO2 + NADH + H+ (R10221, EC 1.1.1.343). Catalysed by 6-phosphogluconate dehydrogenase: gnd.

[Further reactions]
- (R)-Methylmalonyl-CoA <=> Succinyl-CoA (R00833, EC 5.4.99.2). Catalysed by methylmalonyl-CoA mutase: scpA (ACRAKH_30910).
- Succinate <=> Succinyl-CoA. ATP + Succinate + CoA <=> ADP + Orthophosphate + Succinyl-CoA (R00405, EC 6.2.1.5). Catalysed by succinyl-CoA synthetase alpha subunit: sucD (ACRAKH_31525); succinyl-CoA synthetase beta subunit: sucC (ACRAKH_31530).
- 3-Phospho-D-glyceroyl phosphate <=> D-Glyceraldehyde 3-phosphate. D-Glyceraldehyde 3-phosphate + Orthophosphate + NAD+ <=> 3-Phospho-D-glyceroyl phosphate + NADH + H+ (R01061, EC 1.2.1.12). Catalysed by glyceraldehyde 3-phosphate dehydrogenase (phosphorylating): gap (ACRAKH_23880).
- D-Glyceraldehyde 3-phosphate <=> Glycerone phosphate (R01015, EC 5.3.1.1). Catalysed by triosephosphate isomerase (TIM): tpiA (ACRAKH_23870).
- D-Fructose 1,6-bisphosphate => D-Fructose 6-phosphate. D-Fructose 1,6-bisphosphate + H2O <=> D-Fructose 6-phosphate + Orthophosphate (R00762, EC 3.1.3.11). Catalysed by fructose-1,6-bisphosphatase II: glpX (ACRAKH_03970).
- 2-Oxoglutarate <=> Isocitrate. Isocitrate + NADP+ <=> 2-Oxoglutarate + CO2 + NADPH + H+ (R00267, EC 1.1.1.42). Catalysed by isocitrate dehydrogenase: ACRAKH_31305.
- Phosphoenolpyruvate => Pyruvate. ATP + Pyruvate <=> ADP + Phosphoenolpyruvate (R00200, EC 2.7.1.40). Catalysed by pyruvate kinase: pyk (ACRAKH_26610).
- Glycine => Ammonia. Glycine + Tetrahydrofolate + NAD+ <=> 5,10-Methylenetetrahydrofolate + Ammonia + CO2 + NADH + H+ (R01221, EC 1.4.1.27). Catalysed by dihydrolipoyl dehydrogenase: lpdA (ACRAKH_07630), lpdA (ACRAKH_29310).
- Acetate => Acetyl-CoA. ATP + Acetate + CoA <=> AMP + Diphosphate + Acetyl-CoA (R00235, EC 6.2.1.1). Catalysed by acetyl-CoA synthetase: acs (ACRAKH_01580).
- Dihydrolipoylprotein => Lipoylprotein. Dihydrolipoylprotein + NAD+ <=> Lipoylprotein + NADH + H+ (R03815, EC 1.8.1.4). Catalysed by dihydrolipoyl dehydrogenase: lpdA.
- O-Phospho-L-serine => L-Serine. O-Phospho-L-serine + H2O <=> L-Serine + Orthophosphate (R00582, EC 3.1.3.3). Catalysed by phosphoserine phosphatase: serB (ACRAKH_05590).
- Pyruvate => Acetyl-CoA. Pyruvate + CoA + NAD+ <=> Acetyl-CoA + CO2 + NADH + H+ (R00209, EC 1.2.1.104). Catalysed by pyruvate dehydrogenase E1 component: aceE (ACRAKH_07505); dihydrolipoyl dehydrogenase: lpdA.
- Crotonoyl-CoA => Butanoyl-CoA. Butanoyl-CoA + NADP+ <=> Crotonoyl-CoA + NADPH + H+ (R09738, EC 1.3.1.86). Catalysed by crotonyl-CoA reductase: ccrA (ACRAKH_29040).
- 2-Oxoglutarate => Succinyl-CoA. 2-Oxoglutarate + CoA + NAD+ <=> Succinyl-CoA + CO2 + NADH + H+ (R08549, EC 1.2.1.105). Catalysed by dihydrolipoyl dehydrogenase: lpdA.
